Metabolic pathways - Curtobacterium sp. BH-2-1-1 (part 5 of 6)
KEGG pathway cub01100
Organism: Curtobacterium sp. BH-2-1-1 (Prokaryotes > Bacteria > Actinomycetota > Curtobacterium)
Projected from a reference pathway through KEGG orthologs, so not all of it need apply to this organism.

[Further reactions]
* 3-Fumarylpyruvate <=> Fumarate + Pyruvate. 3-Fumarylpyruvate + H2O <=> Fumarate + Pyruvate (R01085, EC 3.7.1.20). Catalysed by fumarylpyruvate hydrolase: BJK06_06440.
* Mandelonitrile <=> Prunasin. Prunasin + H2O <=> Mandelonitrile + D-Glucose (R02558, EC 3.2.1.21). Catalysed by beta-glucosidase: BJK06_10895; beta-glucosidase: BJK06_05815.
* Prunasin <=> Amygdalin. Prunasin + D-Glucose <=> Amygdalin + H2O (R02985, EC 3.2.1.21). Catalysed by beta-glucosidase: BJK06_10895; beta-glucosidase: BJK06_05815.
* Isoquercitrin <=> Rutin. Rutin + H2O <=> Isoquercitrin + beta-L-Rhamnose (R13063, EC 3.2.1.40). Catalysed by alpha-L-rhamnosidase: BJK06_12925.
* Quercetin <=> Isoquercitrin. Isoquercitrin + H2O <=> Quercetin + beta-D-Glucose (R13065, EC 3.2.1.21). Catalysed by beta-glucosidase: BJK06_10895; beta-glucosidase: BJK06_05815.
* Itaconate <=> Itaconyl-CoA. ATP + Itaconate + CoA <=> ADP + Orthophosphate + Itaconyl-CoA (R02404, EC 6.2.1.5). Catalysed by succinyl-CoA synthetase alpha subunit: BJK06_09885; succinyl-CoA synthetase beta subunit: BJK06_09880.
* 2-Deoxy-5-keto-D-gluconic acid 6-phosphate <=> 2-Deoxy-5-keto-D-gluconic acid. 2-Deoxy-5-keto-D-gluconic acid + ATP <=> 2-Deoxy-5-keto-D-gluconic acid 6-phosphate + ADP (R05661, EC 2.7.1.92). Catalysed by 5-dehydro-2-deoxygluconokinase: BJK06_03670.
* D-Fructose 6-phosphate <=> D-Fructose 1,6-bisphosphate. Diphosphate + D-Fructose 6-phosphate <=> Orthophosphate + D-Fructose 1,6-bisphosphate (R00764, EC 2.7.1.90). Catalysed by ATP-dependent phosphofructokinase / diphosphate-dependent phosphofructokinase: BJK06_07405.
* GTP <=> Guanosine 3'-diphosphate 5'-triphosphate. ATP + GTP <=> AMP + Guanosine 3'-diphosphate 5'-triphosphate (R00429, EC 2.7.6.5). Catalysed by GTP diphosphokinase / guanosine-3',5'-bis(diphosphate) 3'-diphosphatase: BJK06_17595.
* Guanosine 3'-diphosphate 5'-triphosphate <=> Guanosine 3',5'-bis(diphosphate). Guanosine 3'-diphosphate 5'-triphosphate + H2O <=> Guanosine 3',5'-bis(diphosphate) + Orthophosphate (R03409, EC 3.6.1.11, 3.6.1.40). Catalysed by exopolyphosphatase / guanosine-5'-triphosphate,3'-diphosphate pyrophosphatase: BJK06_06485.
* Guanosine 3',5'-bis(diphosphate) <=> GDP. Guanosine 3',5'-bis(diphosphate) + H2O <=> GDP + Diphosphate (R00336, EC 3.1.7.2). Catalysed by GTP diphosphokinase / guanosine-3',5'-bis(diphosphate) 3'-diphosphatase: BJK06_17595.
* GDP <=> GTP. GTP + Pyruvate <=> GDP + Phosphoenolpyruvate (R00430, EC 2.7.1.40). Catalysed by pyruvate kinase: BJK06_00210.
* Guanine <=> GMP. GMP + Diphosphate <=> Guanine + 5-Phospho-alpha-D-ribose 1-diphosphate (R01229, EC 2.4.2.8). Catalysed by hypoxanthine phosphoribosyltransferase: BJK06_07245.
* Xanthine <=> Xanthosine 5'-phosphate. Xanthosine 5'-phosphate + Diphosphate <=> Xanthine + 5-Phospho-alpha-D-ribose 1-diphosphate (R02142, EC 2.4.2.8). Catalysed by hypoxanthine phosphoribosyltransferase: BJK06_07245.
* Xanthosine 5'-phosphate <=> Xanthosine. Xanthosine 5'-phosphate + H2O <=> Xanthosine + Orthophosphate (R02719, EC 3.1.3.5). Catalysed by 5'-nucleotidase: BJK06_09570, BJK06_12445; 5'-nucleotidase: BJK06_05510.
* Xanthosine <=> Xanthine. Xanthosine + Orthophosphate <=> Xanthine + alpha-D-Ribose 1-phosphate (R02297, EC 2.4.2.1). Catalysed by purine-nucleoside phosphorylase: BJK06_14370.
* dGTP <=> dGMP. dGTP + H2O <=> dGMP + Diphosphate (R01855, EC 3.6.1.-). Catalysed by XTP/dITP diphosphohydrolase: BJK06_03150.
* dGTP <=> Deoxyguanosine. dGTP + H2O <=> Deoxyguanosine + Triphosphate (R01856, EC 3.1.5.1). Catalysed by dGTPase: BJK06_15920.
* Deoxyguanosine <=> dGMP. dGMP + H2O <=> Deoxyguanosine + Orthophosphate (R01968, EC 3.1.3.5). Catalysed by 5'-nucleotidase: BJK06_09570, BJK06_12445; 5'-nucleotidase: BJK06_05510.
* Deoxyguanosine <=> Guanine. Deoxyguanosine + Orthophosphate <=> Guanine + 2-Deoxy-D-ribose 1-phosphate (R01969, EC 2.4.2.1). Catalysed by purine-nucleoside phosphorylase: BJK06_14370.
* Dihydrofolate <=> Folate. Dihydrofolate + NAD+ <=> Folate + NADH + H+ (R02235, EC 1.5.1.3). Catalysed by dihydrofolate reductase: BJK06_02120.
* Folate <=> Tetrahydrofolate. Tetrahydrofolate + 2 NAD+ <=> Folate + 2 NADH + 2 H+ (R00937, EC 1.5.1.3). Catalysed by dihydrofolate reductase: BJK06_02120.
* Tetrahydrofolate <=> 10-Formyltetrahydrofolate. 10-Formyltetrahydrofolate + H2O <=> Formate + Tetrahydrofolate (R00944, EC 3.5.1.10). Catalysed by formyltetrahydrofolate deformylase: BJK06_10040.
* Folinic acid <=> 5,10-Methenyltetrahydrofolate. ATP + Folinic acid + H+ <=> ADP + Orthophosphate + 5,10-Methenyltetrahydrofolate (R02301, EC 6.3.3.2). Catalysed by 5-formyltetrahydrofolate cyclo-ligase: BJK06_10625.
* Tetrahydrofolate <=> 10-Formyltetrahydrofolate. L-Methionyl-tRNA + 10-Formyltetrahydrofolate <=> Tetrahydrofolate + N-Formylmethionyl-tRNA (R03940, EC 2.1.2.9). Catalysed by methionyl-tRNA formyltransferase: BJK06_00300.
* Tetrahydrofolate <=> 5,10-Methenyltetrahydrofolate. 5'-Phosphoribosylglycinamide + 5,10-Methenyltetrahydrofolate + H2O <=> 5'-Phosphoribosyl-N-formylglycinamide + Tetrahydrofolate (R04326, EC 2.1.2.2). Catalysed by phosphoribosylglycinamide formyltransferase 1: BJK06_09900.
* Folate <=> Tetrahydrofolate. Tetrahydrofolate + 2 NADP+ <=> Folate + 2 NADPH + 2 H+ (R00940, EC 1.5.1.3). Catalysed by dihydrofolate reductase: BJK06_02120.
* Dihydrofolate <=> Folate. Dihydrofolate + NADP+ <=> Folate + NADPH + H+ (R02236, EC 1.5.1.3). Catalysed by dihydrofolate reductase: BJK06_02120.
* L-Methionine <=> Methanethiol. O-Acetyl-L-homoserine + Methanethiol <=> L-Methionine + Acetate (R00651, EC 2.5.1.49). Catalysed by O-acetylhomoserine (thiol)-lyase: BJK06_01040, BJK06_01185, BJK06_12120.
* Thiosulfate <=> Sulfite. Thiosulfate + Cyanide ion <=> Sulfite + Thiocyanate (R01931, EC 2.8.1.1). Catalysed by thiosulfate/3-mercaptopyruvate sulfurtransferase: BJK06_12030, BJK06_16610.
* Adenylyl sulfate <=> P1,P4-Bis(5'-adenosyl)tetraphosphate. Adenylyl sulfate + ATP <=> Sulfate + P1,P4-Bis(5'-adenosyl)tetraphosphate (R01618, EC 2.7.7.53). Catalysed by ATP adenylyltransferase: BJK06_00940, BJK06_17530.
* Adenosine <=> Adenine. Adenosine + Orthophosphate <=> Adenine + alpha-D-Ribose 1-phosphate (R01561, EC 2.4.2.1). Catalysed by purine-nucleoside phosphorylase: BJK06_14370.
* AMP <=> Adenine. AMP + Diphosphate <=> Adenine + 5-Phospho-alpha-D-ribose 1-diphosphate (R00190, EC 2.4.2.7). Catalysed by adenine phosphoribosyltransferase: BJK06_17520.
* P1,P4-Bis(5'-adenosyl)tetraphosphate <=> ADP. ADP + ATP <=> Orthophosphate + P1,P4-Bis(5'-adenosyl)tetraphosphate (R00126, EC 2.7.7.53). Catalysed by ATP adenylyltransferase: BJK06_00940, BJK06_17530.
* 3',5'-Cyclic AMP <=> AMP. 3',5'-Cyclic AMP + H2O <=> AMP (R00191, EC 3.1.4.53). Catalysed by 3',5'-cyclic-AMP phosphodiesterase: BJK06_12965, BJK06_17635.
* dATP <=> dADP. dATP + Pyruvate <=> dADP + Phosphoenolpyruvate (R01138, EC 2.7.1.40). Catalysed by pyruvate kinase: BJK06_00210.
* dADP <=> dAMP. ATP + dAMP <=> ADP + dADP (R01547, EC 2.7.4.3). Catalysed by adenylate kinase: BJK06_09500.
* dAMP <=> Deoxyadenosine. dAMP + H2O <=> Deoxyadenosine + Orthophosphate (R02088, EC 3.1.3.5). Catalysed by 5'-nucleotidase: BJK06_09570, BJK06_12445; 5'-nucleotidase: BJK06_05510.
* Deoxyadenosine <=> Deoxyinosine. Deoxyadenosine + H2O <=> Deoxyinosine + Ammonia (R02556, EC 3.5.4.4). Catalysed by adenosine deaminase: BJK06_14355.
* Deoxyadenosine <=> Adenine. Deoxyadenosine + Orthophosphate <=> Adenine + 2-Deoxy-D-ribose 1-phosphate (R02557, EC 2.4.2.1). Catalysed by purine-nucleoside phosphorylase: BJK06_14370.
* Dimethyl sulfone <=> Methanesulfonic acid. Dimethyl sulfone + 2 Reduced FMN + 2 Oxygen <=> Methanesulfonic acid + Formaldehyde + 2 FMN + 2 H2O (R10203, EC 1.14.14.35). Catalysed by dimethylsulfone monooxygenase: BJK06_12115.
* Methanesulfonic acid <=> Sulfite. Methanesulfonic acid + Reduced FMN + Oxygen <=> FMN + Sulfite + H2O + Formaldehyde (R10206, EC 1.14.14.34, 1.14.14.5). Catalysed by FMN reductase: BJK06_02195, BJK06_04455, BJK06_11585, BJK06_13410.
* 1-(5'-Phosphoribosyl)-5-amino-4-imidazolecarboxamide <=> 5-Amino-4-imidazolecarboxyamide. 1-(5'-Phosphoribosyl)-5-amino-4-imidazolecarboxamide + Diphosphate <=> 5-Amino-4-imidazolecarboxyamide + 5-Phospho-alpha-D-ribose 1-diphosphate (R04378, EC 2.4.2.7). Catalysed by adenine phosphoribosyltransferase: BJK06_17520.
* Inosine <=> Hypoxanthine. Inosine + H2O <=> Hypoxanthine + D-Ribose (R01770, EC 3.2.2.2). Catalysed by inosine/uridine nucleosidase: rihB (BJK06_06500).
* Hypoxanthine <=> Deoxyinosine. Deoxyinosine + Orthophosphate <=> Hypoxanthine + 2-Deoxy-D-ribose 1-phosphate (R02748, EC 2.4.2.1). Catalysed by purine-nucleoside phosphorylase: BJK06_14370.
* IMP <=> Hypoxanthine. IMP + Diphosphate <=> Hypoxanthine + 5-Phospho-alpha-D-ribose 1-diphosphate (R01132, EC 2.4.2.8). Catalysed by hypoxanthine phosphoribosyltransferase: BJK06_07245.
* IMP <=> GMP. IMP + Ammonia + NADP+ <=> GMP + NADPH + H+ (R01134, EC 1.7.1.7). Catalysed by GMP reductase: BJK06_01115.
* Dimethylallyl diphosphate <=> tRNA containing 6-isopentenyladenosine. Dimethylallyl diphosphate + tRNA adenine <=> Diphosphate + tRNA containing 6-isopentenyladenosine (R01122, EC 2.5.1.75). Catalysed by tRNA dimethylallyltransferase: BJK06_02065.
* 3-Methyl-2-oxobutanoic acid <=> [Dihydrolipoyllysine-residue (2-methylpropanoyl)transferase] S-(2-methylpropanoyl)dihydrolipoyllysine. 3-Methyl-2-oxobutanoic acid + Enzyme N6-(lipoyl)lysine <=> [Dihydrolipoyllysine-residue (2-methylpropanoyl)transferase] S-(2-methylpropanoyl)dihydrolipoyllysine + CO2 (R01701, EC 1.2.4.4). Catalysed by 2-oxoisovalerate dehydrogenase E1 component subunit alpha: BJK06_06255; 2-oxoisovalerate dehydrogenase E1 component subunit beta: BJK06_06250.
* 2-Oxobutanoate <=> 2-(alpha-Hydroxypropyl)thiamine diphosphate. 2-Oxobutanoate + Thiamin diphosphate <=> 2-(alpha-Hydroxypropyl)thiamine diphosphate + CO2 (R10996, EC 1.2.4.4). Catalysed by 2-oxoisovalerate dehydrogenase E1 component subunit alpha: BJK06_06255; 2-oxoisovalerate dehydrogenase E1 component subunit beta: BJK06_06250.
* 2-(alpha-Hydroxypropyl)thiamine diphosphate <=> Enzyme N6-(S-propyldihydrolipoyl)lysine. 2-(alpha-Hydroxypropyl)thiamine diphosphate + Enzyme N6-(lipoyl)lysine <=> Enzyme N6-(S-propyldihydrolipoyl)lysine + Thiamin diphosphate (R10997, EC 1.2.4.4). Catalysed by 2-oxoisovalerate dehydrogenase E1 component subunit alpha: BJK06_06255; 2-oxoisovalerate dehydrogenase E1 component subunit beta: BJK06_06250.
* (S)-3-Methyl-2-oxopentanoic acid <=> [Dihydrolipoyllysine-residue (2-methylpropanoyl)transferase] S-(2-methylbutanoyl)dihydrolipoyllysine. (S)-3-Methyl-2-oxopentanoic acid + Enzyme N6-(lipoyl)lysine <=> [Dihydrolipoyllysine-residue (2-methylpropanoyl)transferase] S-(2-methylbutanoyl)dihydrolipoyllysine + CO2 (R04225, EC 1.2.4.4). Catalysed by 2-oxoisovalerate dehydrogenase E1 component subunit alpha: BJK06_06255; 2-oxoisovalerate dehydrogenase E1 component subunit beta: BJK06_06250.
* (S)-2-Methylbutanoyl-CoA <=> [Dihydrolipoyllysine-residue (2-methylpropanoyl)transferase] S-(2-methylbutanoyl)dihydrolipoyllysine. (S)-2-Methylbutanoyl-CoA + Enzyme N6-(dihydrolipoyl)lysine <=> CoA + [Dihydrolipoyllysine-residue (2-methylpropanoyl)transferase] S-(2-methylbutanoyl)dihydrolipoyllysine (R03174, EC 2.3.1.168). Catalysed by 2-oxoisovalerate dehydrogenase E2 component (dihydrolipoyl transacylase): BJK06_06245.
* alpha-D-Glucose <=> D-Fructose (R00878, EC 5.3.1.5). Catalysed by xylose isomerase: BJK06_04045.
* D-Fructose <=> D-Fructose 6-phosphate. ATP + D-Fructose <=> ADP + D-Fructose 6-phosphate (R00760, EC 2.7.1.4). Catalysed by fructokinase: BJK06_11335.
* D-Fructose 1-phosphate <=> Glycerone phosphate. D-Fructose 1-phosphate <=> Glycerone phosphate + D-Glyceraldehyde (R02568, EC 4.1.2.13). Catalysed by fructose-bisphosphate aldolase, class II: BJK06_03685, BJK06_08805.
* D-Fructose 1-phosphate <=> D-Fructose 1,6-bisphosphate. ATP + D-Fructose 1-phosphate <=> ADP + D-Fructose 1,6-bisphosphate (R13203, EC 2.7.1.56). Catalysed by 1-phosphofructokinase: BJK06_05680.
* D-Fructose <=> D-Fructose 1-phosphate. Protein N(pi)-phospho-L-histidine + D-Fructose <=> Protein histidine + D-Fructose 1-phosphate (R03232, EC 2.7.1.202). Catalysed by fructose PTS system EIIBC or EIIC component: BJK06_05675.
* alpha-D-Glucose <=> beta-D-Glucose (R01602, EC 5.1.3.3). Catalysed by aldose 1-epimerase: BJK06_02370, BJK06_10105.
* beta-D-Glucose <=> beta-D-Glucose 6-phosphate. ATP + beta-D-Glucose <=> ADP + beta-D-Glucose 6-phosphate (R01600, EC 2.7.1.2). Catalysed by glucokinase: BJK06_17605; glucokinase: BJK06_06945, BJK06_08820, BJK06_15495.
* beta-D-Glucose <=> beta-D-Glucose 6-phosphate. Polyphosphate + beta-D-Glucose <=> Polyphosphate + beta-D-Glucose 6-phosphate (R02187, EC 2.7.1.63). Catalysed by polyphosphate glucokinase: BJK06_16415.
* alpha-D-Glucose 6-phosphate <=> alpha-D-Glucose. Protein N(pi)-phospho-L-histidine + D-Glucose <=> Protein histidine + alpha-D-Glucose 6-phosphate (R02738, EC 2.7.1.199). Catalysed by sugar PTS system EIIA component: BJK06_06210.
* CTP <=> CMP. CTP + H2O <=> CMP + Diphosphate (R00515, EC 3.6.1.-). Catalysed by nucleoside triphosphate pyrophosphatase: BJK06_14390.
* CMP <=> Cytidine. CMP + H2O <=> Cytidine + Orthophosphate (R00511, EC 3.1.3.5). Catalysed by 5'-nucleotidase: BJK06_09570, BJK06_12445; 5'-nucleotidase: BJK06_05510.
* Cytidine <=> Uridine. Cytidine + H2O <=> Uridine + Ammonia (R01878, EC 3.5.4.5). Catalysed by cytidine deaminase: BJK06_14345.
* Uridine <=> Uracil. Uridine + H2O <=> Uracil + D-Ribose (R01080, EC 3.2.2.3). Catalysed by inosine/uridine nucleosidase: rihB.
* Uracil <=> Cytosine. Cytosine + H2O <=> Uracil + Ammonia (R00974, EC 3.5.4.1). Catalysed by cytosine/creatinine deaminase: BJK06_04235, BJK06_17915.
* CDP <=> CMP. ATP + CMP <=> ADP + CDP (R00512, EC 2.7.4.25). Catalysed by CMP/dCMP kinase: BJK06_01985.
* dCTP <=> dUTP. dCTP + H2O <=> dUTP + Ammonia (R02325, EC 3.5.4.13). Catalysed by dCTP deaminase: BJK06_05995.
* dUDP <=> dUMP. ATP + dUMP <=> ADP + dUDP (R02098, EC 2.7.4.9). Catalysed by dTMP kinase: BJK06_14150.
* L-Serine <=> Dehydroalanine. L-Serine <=> Dehydroalanine + H2O (R00590, EC 4.3.1.17). Catalysed by L-serine dehydratase: BJK06_08800.
* L-Serine <=> L-Cysteine. L-Serine + Hydrogen sulfide <=> L-Cysteine + H2O (R00891, EC 4.2.1.22). Catalysed by cystathionine beta-synthase: BJK06_13975.
* L-Serine <=> 5,10-Methylenetetrahydromethanopterin. L-Serine + 5,6,7,8-Tetrahydromethanopterin <=> 5,10-Methylenetetrahydromethanopterin + Glycine + H2O (R09099, EC 2.1.2.1). Catalysed by glycine hydroxymethyltransferase: BJK06_10070.
* Chitin <=> N-Acetyl-D-glucosamine. Chitin + H2O <=> N-Acetyl-D-glucosamine + Chitin (R01206, EC 3.2.1.14). Catalysed by chitinase: BJK06_03350.
* Chitin <=> Chitobiose. Chitin + H2O <=> Chitobiose + Chitin (R02334, EC 3.2.1.14). Catalysed by chitinase: BJK06_03350.
* Chitobiose <=> N-Acetyl-D-glucosamine. Chitobiose + H2O <=> 2 N-Acetyl-D-glucosamine (R00022, EC 3.2.1.52). Catalysed by hexosaminidase: BJK06_05670, BJK06_07555.
* Uroporphyrinogen I <=> Coproporphyrinogen I. Uroporphyrinogen I <=> Coproporphyrinogen I + 4 CO2 (R04972, EC 4.1.1.37). Catalysed by uroporphyrinogen decarboxylase: BJK06_07475.
* Protoporphyrin <=> Magnesium protoporphyrin. ATP + Protoporphyrin + Magnesium cation + H2O <=> ADP + Orthophosphate + Magnesium protoporphyrin + 2 H+ (R03877, EC 6.6.1.1). Catalysed by magnesium chelatase subunit I: BJK06_12345.
* Heme <=> Heme O. Heme + H2O + trans,trans-Farnesyl diphosphate <=> Heme O + Diphosphate (R07411, EC 2.5.1.141). Catalysed by heme o synthase: BJK06_00010.
* Heme O <=> Heme A. Heme O + H2O + 2 Acceptor <=> Heme A + 2 Reduced acceptor (R07412, EC 1.17.99.9). Catalysed by heme a synthase: BJK06_00005.
* Hydroxyproline <=> L-1-Pyrroline-3-hydroxy-5-carboxylate. Hydroxyproline + NAD+ <=> L-1-Pyrroline-3-hydroxy-5-carboxylate + NADH + H+ (R03291, EC 1.5.1.2). Catalysed by pyrroline-5-carboxylate reductase: BJK06_13625.
* Hydroxyproline <=> L-1-Pyrroline-3-hydroxy-5-carboxylate. Hydroxyproline + NADP+ <=> L-1-Pyrroline-3-hydroxy-5-carboxylate + NADPH + H+ (R03293, EC 1.5.1.2). Catalysed by pyrroline-5-carboxylate reductase: BJK06_13625.
* alpha-D-Ribose 1-phosphate <=> D-Ribose 5-phosphate (R01057, EC 5.4.2.2). Catalysed by phosphoglucomutase: BJK06_04990.
* UMP <=> UTP. UTP + H2O <=> UMP + Diphosphate (R00662, EC 3.6.1.-). Catalysed by nucleoside triphosphate pyrophosphatase: BJK06_14390.
* UMP <=> Uridine. UMP + H2O <=> Uridine + Orthophosphate (R00963, EC 3.1.3.5). Catalysed by 5'-nucleotidase: BJK06_09570, BJK06_12445; 5'-nucleotidase: BJK06_05510.
* UMP <=> Uracil. UMP + Diphosphate <=> Uracil + 5-Phospho-alpha-D-ribose 1-diphosphate (R00966, EC 2.4.2.9). Catalysed by uracil phosphoribosyltransferase: BJK06_13605; pyrimidine operon attenuation protein / uracil phosphoribosyltransferase: BJK06_00375.
* Thiamin diphosphate <=> Thiamin monophosphate. Thiamin diphosphate + H2O <=> Thiamin monophosphate + Orthophosphate (R00615, EC 3.6.1.-). Catalysed by ribosome biogenesis GTPase / thiamine phosphate phosphatase: BJK06_01145.
* Thiamin diphosphate <=> Thiamin triphosphate. Thiamin diphosphate + ADP <=> Thiamin triphosphate + AMP (R11319, EC 2.7.4.3). Catalysed by adenylate kinase: BJK06_09500.
* Inositol 1-phosphate <=> myo-Inositol. Inositol 1-phosphate + H2O <=> myo-Inositol + Orthophosphate (R01185, EC 3.1.3.25). Catalysed by myo-inositol-1(or 4)-monophosphatase: BJK06_03025, BJK06_13790.
* myo-Inositol <=> 2,4,6/3,5-Pentahydroxycyclohexanone. myo-Inositol + NAD+ <=> 2,4,6/3,5-Pentahydroxycyclohexanone + NADH + H+ (R01183, EC 1.1.1.18). Catalysed by myo-inositol 2-dehydrogenase / D-chiro-inositol 1-dehydrogenase: BJK06_03640.
* 2,4,6/3,5-Pentahydroxycyclohexanone <=> 3D-3,5/4-Trihydroxycyclohexane-1,2-dione. 2,4,6/3,5-Pentahydroxycyclohexanone <=> 3D-3,5/4-Trihydroxycyclohexane-1,2-dione + H2O (R02782, EC 4.2.1.44). Catalysed by inosose dehydratase: BJK06_03645.
* 3D-3,5/4-Trihydroxycyclohexane-1,2-dione <=> 5-Deoxy-D-glucuronate. 3D-3,5/4-Trihydroxycyclohexane-1,2-dione + H2O <=> 5-Deoxy-D-glucuronate (R08603, EC 3.7.1.22). Catalysed by 3D-(3,5/4)-trihydroxycyclohexane-1,2-dione acylhydrolase (decyclizing): BJK06_03650.
* 5-Deoxy-D-glucuronate <=> 2-Deoxy-5-keto-D-gluconic acid (R08503, EC 5.3.1.30). Catalysed by 5-deoxy-glucuronate isomerase: BJK06_03655.
* Menaquinone <=> Menaquinol. Menaquinone + H+ + NADH <=> Menaquinol + NAD+ (R02964, EC 1.6.5.2). Catalysed by NAD(P)H dehydrogenase (quinone): BJK06_09625; NAD(P)H dehydrogenase (quinone): BJK06_04685; NAD(P)H dehydrogenase (quinone): BJK06_07615, BJK06_07750.
* 2-Polyprenyl-6-methoxy-1,4-benzoquinone <=> 2-Polyprenyl-3-methyl-6-methoxy-1,4-benzoquinone. 2-Polyprenyl-6-methoxy-1,4-benzoquinone + S-Adenosyl-L-methionine <=> 2-Polyprenyl-3-methyl-6-methoxy-1,4-benzoquinone + S-Adenosyl-L-homocysteine (R08774). Catalysed by demethylmenaquinone methyltransferase / 2-methoxy-6-polyprenyl-1,4-benzoquinol methylase: BJK06_13755.
* Links Ubiquinol and Ubiquinone. 2 Ubiquinol + Oxygen + 4 H+ <=> 2 Ubiquinone + 2 H2O + 4 H+ (R11325, EC 7.1.1.7). Catalysed by cytochrome bd ubiquinol oxidase subunit I: BJK06_15730; cytochrome bd ubiquinol oxidase subunit II: BJK06_15735.
* meso-2,6-Diaminoheptanedioate <=> UDP-N-acetylmuramoyl-L-alanyl-gamma-D-glutamyl-meso-2,6-diaminopimelate. ATP + UDP-N-acetylmuramoyl-L-alanyl-D-glutamate + meso-2,6-Diaminoheptanedioate <=> ADP + Orthophosphate + UDP-N-acetylmuramoyl-L-alanyl-gamma-D-glutamyl-meso-2,6-diaminopimelate (R02788, EC 6.3.2.13). Catalysed by UDP-N-acetylmuramoyl-L-alanyl-D-glutamate--2,6-diaminopimelate ligase: BJK06_15555.
* UDP-N-acetylmuramoyl-L-alanyl-gamma-D-glutamyl-meso-2,6-diaminopimelate <=> UDP-N-acetylmuramoyl-L-alanyl-D-glutamyl-6-carboxy-L-lysyl-D-alanyl-D-alanine. ATP + UDP-N-acetylmuramoyl-L-alanyl-gamma-D-glutamyl-meso-2,6-diaminopimelate + D-Alanyl-D-alanine <=> ADP + Orthophosphate + UDP-N-acetylmuramoyl-L-alanyl-D-glutamyl-6-carboxy-L-lysyl-D-alanyl-D-alanine (R04617, EC 6.3.2.10). Catalysed by UDP-N-acetylmuramoyl-tripeptide--D-alanyl-D-alanine ligase: BJK06_15560.
* UDP-N-acetylmuramoyl-L-alanyl-D-glutamyl-6-carboxy-L-lysyl-D-alanyl-D-alanine <=> Undecaprenyl-diphospho-N-acetylmuramoyl-L-alanyl-D-glutamyl-meso-2,6-diaminopimeloyl-D-alanyl-D-alanine. UDP-N-acetylmuramoyl-L-alanyl-D-glutamyl-6-carboxy-L-lysyl-D-alanyl-D-alanine + di-trans,poly-cis-Undecaprenyl phosphate <=> UMP + Undecaprenyl-diphospho-N-acetylmuramoyl-L-alanyl-D-glutamyl-meso-2,6-diaminopimeloyl-D-alanyl-D-alanine (R05630, EC 2.7.8.13). Catalysed by phospho-N-acetylmuramoyl-pentapeptide-transferase: BJK06_15565.
* Undecaprenyl-diphospho-N-acetylmuramoyl-L-alanyl-D-glutamyl-meso-2,6-diaminopimeloyl-D-alanyl-D-alanine <=> Undecaprenyl-diphospho-N-acetylmuramoyl-(N-acetylglucosamine)-L-alanyl-D-glutamyl-meso-2,6-diaminopimeloyl-D-alanyl-D-alanine. Undecaprenyl-diphospho-N-acetylmuramoyl-L-alanyl-D-glutamyl-meso-2,6-diaminopimeloyl-D-alanyl-D-alanine + UDP-N-acetyl-alpha-D-glucosamine <=> Undecaprenyl-diphospho-N-acetylmuramoyl-(N-acetylglucosamine)-L-alanyl-D-glutamyl-meso-2,6-diaminopimeloyl-D-alanyl-D-alanine + UDP (R05032, EC 2.4.1.227). Catalysed by UDP-N-acetylglucosamine--N-acetylmuramyl-(pentapeptide) pyrophosphoryl-undecaprenol N-acetylglucosamine transferase: BJK06_15580.
* Sucrose <=> D-Glucose + D-Fructose. Sucrose + H2O <=> D-Fructose + D-Glucose (R00801, EC 3.2.1.20, 3.2.1.26). Catalysed by alpha-glucosidase: BJK06_06350, BJK06_12860; beta-fructofuranosidase: BJK06_11305, BJK06_11330.
* UDP-glucose <=> alpha,alpha'-Trehalose 6-phosphate. UDP-glucose + alpha-D-Glucose 6-phosphate <=> UDP + alpha,alpha'-Trehalose 6-phosphate (R02737, EC 2.4.1.15). Catalysed by trehalose 6-phosphate synthase: BJK06_14835.
* alpha,alpha'-Trehalose 6-phosphate <=> alpha,alpha-Trehalose. alpha,alpha'-Trehalose 6-phosphate + H2O <=> alpha,alpha-Trehalose + Orthophosphate (R02778, EC 3.1.3.12). Catalysed by trehalose 6-phosphate phosphatase: BJK06_14840.
* Cellobiose <=> D-Glucose. Cellobiose + H2O <=> 2 D-Glucose (R00306, EC 3.2.1.21). Catalysed by beta-glucosidase: BJK06_10895; beta-glucosidase: BJK06_05815.
* Cellulose <=> Cellodextrin. Cellulose + H2O <=> Cellulose + Cellodextrin (R11307, EC 3.2.1.4). Catalysed by endoglucanase: BJK06_14460.
* Cellodextrin <=> Cellobiose. Cellodextrin + (n-2) H2O <=> (n-2) D-Glucose + Cellobiose (R02887, EC 3.2.1.21). Catalysed by beta-glucosidase: BJK06_10895; beta-glucosidase: BJK06_05815.
* Cellodextrin <=> Cellobiose (R11308, EC 3.2.1.4). Catalysed by endoglucanase: BJK06_14460.
* beta-D-Glucoside <=> D-Glucose. beta-D-Glucoside + H2O <=> D-Glucose + ROH (R03527, EC 3.2.1.21). Catalysed by beta-glucosidase: BJK06_10895; beta-glucosidase: BJK06_05815.
* L-Xylulose <=> L-Xylulose 1-phosphate. ATP + L-Xylulose <=> ADP + L-Xylulose 1-phosphate (R01902, EC 2.7.1.5). Catalysed by rhamnulokinase: BJK06_12910.
* L-Arabinose <=> L-Ribulose (R01761, EC 5.3.1.4). Catalysed by L-arabinose isomerase: BJK06_12725.
* O-Succinyl-L-homoserine <=> 2-Oxobutanoate. O-Succinyl-L-homoserine + H2O <=> 2-Oxobutanoate + Succinate + Ammonia (R00999, EC 2.5.1.48). Catalysed by cystathionine gamma-synthase: BJK06_13980.
* O-Succinyl-L-homoserine <=> L-Homocysteine. O-Succinyl-L-homoserine + Hydrogen sulfide <=> L-Homocysteine + Succinate (R01288, EC 2.5.1.48). Catalysed by cystathionine gamma-synthase: BJK06_13980.
* (Indol-3-yl)acetamide <=> Indole-3-acetate. (Indol-3-yl)acetamide + H2O <=> Indole-3-acetate + Ammonia (R03096, EC 3.5.1.4). Catalysed by amidase: BJK06_00855, BJK06_17930.
* 3-Hydroxyanthranilate <=> Cinnavalininate. 2 3-Hydroxyanthranilate + 4 Oxygen <=> Cinnavalininate + 2 Superoxide + 2 Hydrogen peroxide + 2 H+ (R02670, EC 1.11.1.6). Catalysed by catalase: BJK06_05330.
* Nicotinate D-ribonucleotide <=> Nicotinate. Nicotinate D-ribonucleotide + Diphosphate + ADP + Orthophosphate <=> Nicotinate + 5-Phospho-alpha-D-ribose 1-diphosphate + ATP + H2O + H+ (R01724, EC 6.3.4.21). Catalysed by nicotinate phosphoribosyltransferase: BJK06_03165.
* Nicotinate <=> Nicotinamide. Nicotinamide + H2O <=> Nicotinate + Ammonia (R01268, EC 3.5.1.19). Catalysed by nicotinamidase/pyrazinamidase: BJK06_14185.
* Nicotinate D-ribonucleotide <=> Deamino-NAD+. Deamino-NAD+ + H2O <=> AMP + Nicotinate D-ribonucleotide (R03004, EC 3.6.1.22). Catalysed by NAD+ diphosphatase: BJK06_03270.
* Nicotinate D-ribonucleotide <=> Nicotinate D-ribonucleoside. Nicotinate D-ribonucleotide + H2O <=> Nicotinate D-ribonucleoside + Orthophosphate (R03346, EC 3.1.3.5). Catalysed by 5'-nucleotidase: BJK06_09570, BJK06_12445; 5'-nucleotidase: BJK06_05510.
* Nicotinate D-ribonucleoside <=> Nicotinate. Nicotinate D-ribonucleoside + Orthophosphate <=> Nicotinate + alpha-D-Ribose 1-phosphate + H+ (R02295, EC 2.4.2.1). Catalysed by purine-nucleoside phosphorylase: BJK06_14370.
* NAD+ <=> NADP+. ATP + NAD+ <=> ADP + NADP+ (R00104, EC 2.7.1.23). Catalysed by NAD+ kinase: BJK06_07180, BJK06_10810.
* dGDP <=> dGTP. dGTP + Pyruvate <=> dGDP + Phosphoenolpyruvate (R01858, EC 2.7.1.40). Catalysed by pyruvate kinase: BJK06_00210.
* dGDP <=> dGMP. ATP + dGMP <=> ADP + dGDP (R02090, EC 2.7.4.8). Catalysed by guanylate kinase: BJK06_00340.
* dCDP <=> dCMP. ATP + dCMP <=> ADP + dCDP (R01665, EC 2.7.4.25). Catalysed by CMP/dCMP kinase: BJK06_01985.
* Links Enzyme N6-(lipoyl)lysine + 4-Methyl-2-oxopentanoate and [Dihydrolipoyllysine-residue (2-methylpropanoyl)transferase] S-(3-methylbutanoyl)dihydrolipoyllysine. 4-Methyl-2-oxopentanoate + Enzyme N6-(lipoyl)lysine <=> [Dihydrolipoyllysine-residue (2-methylpropanoyl)transferase] S-(3-methylbutanoyl)dihydrolipoyllysine + CO2 (R01702, EC 1.2.4.4). Catalysed by 2-oxoisovalerate dehydrogenase E1 component subunit alpha: BJK06_06255; 2-oxoisovalerate dehydrogenase E1 component subunit beta: BJK06_06250.
* L-Alanine <=> Pyruvate. L-Alanine + NAD+ + H2O <=> Pyruvate + Ammonia + NADH + H+ (R00396, EC 1.4.1.1). Catalysed by alanine dehydrogenase: BJK06_13070.
* L-Alanine <=> D-Alanine (R00401, EC 5.1.1.1). Catalysed by alanine racemase: BJK06_09610, BJK06_09615, BJK06_17725.
* 2,3-Dihydroxytoluene <=> 2-Hydroxy-6-keto-2,4-heptadienoate. 2,3-Dihydroxytoluene + Oxygen <=> 2-Hydroxy-6-keto-2,4-heptadienoate (R04089, EC 1.13.11.2). Catalysed by catechol 2,3-dioxygenase: BJK06_05320.
* 4-Guanidinobutanamide <=> 4-Guanidinobutanoate. 4-Guanidinobutanamide + H2O <=> 4-Guanidinobutanoate + Ammonia (R03180, EC 3.5.1.4). Catalysed by amidase: BJK06_00855, BJK06_17930.
* Indole <=> L-Tryptophan. L-Serine + Indole <=> L-Tryptophan + H2O (R00674, EC 4.2.1.20). Catalysed by tryptophan synthase alpha chain: BJK06_00230; tryptophan synthase beta chain: BJK06_00235.
* Pyridoxal phosphate <=> Pyridoxamine phosphate. Pyridoxamine phosphate + H2O + Oxygen <=> Pyridoxal phosphate + Ammonia + Hydrogen peroxide (R00277, EC 1.4.3.5). Catalysed by pyridoxamine 5'-phosphate oxidase: BJK06_04205.
* D-Gluconic acid <=> D-Glucono-1,5-lactone. D-Glucono-1,5-lactone + H2O <=> D-Gluconic acid (R01519, EC 3.1.1.17). Catalysed by gluconolactonase: BJK06_06810.
* D-Gluconic acid <=> 6-Phospho-D-gluconate. ATP + D-Gluconic acid <=> ADP + 6-Phospho-D-gluconate (R01737, EC 2.7.1.12). Catalysed by gluconokinase: BJK06_00995, BJK06_03955.
* O-Phospho-L-serine <=> L-Cysteine. O-Phospho-L-serine + Hydrogen sulfide <=> L-Cysteine + Orthophosphate (R07274, EC 2.5.1.47). Catalysed by cysteine synthase: BJK06_13180.
* Thymine <=> Thymidine. Thymidine + Orthophosphate <=> Thymine + 2-Deoxy-D-ribose 1-phosphate (R01570, EC 2.4.2.4). Catalysed by thymidine phosphorylase: BJK06_14350.
* Thymidine <=> dTMP. ATP + Thymidine <=> ADP + dTMP (R01567, EC 2.7.1.21). Catalysed by thymidine kinase: BJK06_14090.
* dTTP <=> dTMP. dTTP + H2O <=> dTMP + Diphosphate (R11323, EC 3.6.1.-). Catalysed by nucleoside triphosphate pyrophosphatase: BJK06_14390.
* Thymidine <=> dTMP. dTMP + H2O <=> Thymidine + Orthophosphate (R01569, EC 3.1.3.5). Catalysed by 5'-nucleotidase: BJK06_09570, BJK06_12445; 5'-nucleotidase: BJK06_05510.
* 3-Oxopimeloyl-CoA <=> Glutaryl-CoA. 3-Oxopimeloyl-CoA + CoA <=> Glutaryl-CoA + Acetyl-CoA (R05586, EC 2.3.1.16). Catalysed by acetyl-CoA acyltransferase: BJK06_16585.
* Biotin <=> Biotinyl-5'-AMP. ATP + Biotin <=> Diphosphate + Biotinyl-5'-AMP (R01074, EC 6.3.4.15). Catalysed by BirA family transcriptional regulator, biotin operon repressor / biotin---[acetyl-CoA-carboxylase] ligase: BJK06_14425.
* Biotinyl-5'-AMP <=> Holo-[carboxylase]. Biotinyl-5'-AMP + Apo-[carboxylase] <=> AMP + Holo-[carboxylase] (R05145, EC 6.3.4.15). Catalysed by BirA family transcriptional regulator, biotin operon repressor / biotin---[acetyl-CoA-carboxylase] ligase: BJK06_14425.
* (S)-Allantoin <=> (R)(-)-Allantoin (R03925, EC 5.1.99.3). Catalysed by allantoin racemase: BJK06_13135.
* Allantoate <=> (S)-Ureidoglycine. Allantoate + H2O <=> (S)-Ureidoglycine + Ammonia + CO2 (R02423, EC 3.5.3.9). Catalysed by allantoate deiminase: BJK06_13150.
* HCO3- <=> CO2. HCO3- + H+ <=> CO2 + H2O (R10092, EC 4.2.1.1). Catalysed by carbonic anhydrase: BJK06_03725.
* (S)-Ureidoglycine <=> Glycine. (S)-Ureidoglycine + Glyoxylate <=> Glycine + Oxalureate (R10908, EC 2.6.1.112). Catalysed by (S)-ureidoglycine---glyoxylate transaminase: BJK06_13145.
* ADP-glucose <=> alpha-Maltose 1-phosphate. ADP-glucose + D-Glucose 1-phosphate <=> ADP + alpha-Maltose 1-phosphate (R11530, EC 2.4.1.342). Catalysed by alpha-maltose-1-phosphate synthase: BJK06_17985.
* alpha-Maltose 1-phosphate <=> Amylose. alpha-Maltose 1-phosphate + Amylose(n) <=> Orthophosphate + Amylose(n+2) (R09994, EC 2.4.99.16). Catalysed by starch synthase (maltosyl-transferring): BJK06_01240.
* Starch <=> Dextrin. Starch <=> Dextrin + Maltose (R02112, EC 3.2.1.1, 3.2.1.133). Catalysed by cyclomaltodextrinase / maltogenic alpha-amylase / neopullulanase: BJK06_12665; maltose alpha-D-glucosyltransferase / alpha-amylase: BJK06_17965.
* Cyclomaltodextrin <=> Maltodextrin. Cyclomaltodextrin + H2O <=> Maltodextrin (R03122, EC 3.2.1.54). Catalysed by cyclomaltodextrinase / maltogenic alpha-amylase / neopullulanase: BJK06_12665.
* Maltodextrin <=> Maltose. Maltodextrin + H2O <=> Maltose (R11262, EC 3.2.1.1, 3.2.1.133). Catalysed by cyclomaltodextrinase / maltogenic alpha-amylase / neopullulanase: BJK06_12665; maltose alpha-D-glucosyltransferase / alpha-amylase: BJK06_17965.
* Maltose <=> D-Glucose. Maltose + H2O <=> 2 D-Glucose (R00028, EC 3.2.1.20). Catalysed by alpha-glucosidase: BJK06_06350, BJK06_12860.
* Maltose <=> alpha,alpha-Trehalose (R01557, EC 5.4.99.16). Catalysed by maltose alpha-D-glucosyltransferase / alpha-amylase: BJK06_17965.
* Maltose <=> alpha-Maltose 1-phosphate. ATP + Maltose <=> ADP + alpha-Maltose 1-phosphate (R09945, EC 2.7.1.175). Catalysed by maltokinase: BJK06_10685.
* S-Adenosyl-L-homocysteine <=> S-Inosyl-L-homocysteine. S-Adenosyl-L-homocysteine + H2O <=> S-Inosyl-L-homocysteine + Ammonia (R00193, EC 3.5.4.28). Catalysed by 5-methylthioadenosine/S-adenosylhomocysteine deaminase: BJK06_04250.
